OptFlux repository model iLB1027_lipid: TCA cycle
Organism: an organism that the file does not name
3 reactions and 2 genes.
The model file names no subsystems; reactions are grouped by the subsystem or pathway that their identifiers have in BiGG, VMH, KEGG or MetaCyc, so a group may be only a fragment of its pathway.

1. Malate:NADP oxidoreductase (decarboxylating)
   L-Malate + NADP+ <-> CO2 + Pyruvate + NADPH  (peroxisome)
   Genes: G_308042

2. Citrate hydro-lyase (cis-aconitate-forming)
   H2O + cis-Aconitate <-> Citrate  (mitochondrion)
   Genes: G_303669

3. Isocitrate hydro-lyase (cis-aconitate-forming)
   H2O + cis-Aconitate <-> Isocitrate  (mitochondrion)
   Genes: G_303669